One carbon pool by folate in Lacticaseibacillus paracasei subsp. paracasei Lpp230
Subsystem of Lactobacillus paracasei subsp. paracasei Lpp230 (Tjmoutinho/Lactobacillus), a genome-scale metabolic model of Lacticaseibacillus paracasei subsp. paracasei Lpp230. It holds 11 reactions and 7 genes.
The model file names no subsystems; reactions are grouped by the subsystem or pathway that their identifiers have in BiGG, VMH, KEGG or MetaCyc, so a group may be only a fragment of its pathway.

- NADP + 5-Methyltetrahydrofolate <-> NADPH + H+ + 5-10-Methylenetetrahydrofolate in the cytosol. 5-methyltetrahydrofolate:NADP+ oxidoreductase (EC 1.5.1.20), encoded by 1256219_._3_._peg_._2489.
- NADP + 5-10-Methylenetetrahydrofolate <-> NADPH + 5-10-Methenyltetrahydrofolate in the cytosol. 5,10-methylenetetrahydrofolate:NADP+ oxidoreductase (EC 1.5.1.5), encoded by 1256219_._3_._peg_._1678 and 1256219_._3_._peg_._1678.
- H2O + 5-10-Methenyltetrahydrofolate <-> H+ + 10-Formyltetrahydrofolate in the cytosol. 5,10-Methenyltetrahydrofolate 5-hydrolase(decyclizing) (EC 3.5.4.9), encoded by 1256219_._3_._peg_._1074 or (1256219_._3_._peg_._1678 and 1256219_._3_._peg_._1678).
- ATP + Formate + Tetrahydrofolate <-> ADP + Phosphate + 10-Formyltetrahydrofolate in the cytosol. Formate:tetrahydrofolate ligase (ADP-forming) (EC 6.3.4.3), encoded by 1256219_._3_._peg_._1074.
- 2 H+ + Tetrahydrofolate + N-Formyl-GAR <-> H2O + 5-10-Methenyltetrahydrofolate + GAR in the cytosol. rxn03005 (EC 2.1.2.2), encoded by 1256219_._3_._peg_._1394.
- H2O + 5-10-Methenyltetrahydrofolate <-> H+ + 5-Formyltetrahydrofolate in the cytosol. S-Aminomethyldihydrolipoylprotein:(6S)-tetrahydrofolate aminomethyltransferase (ammonia-forming) (EC 2.1.2.10), encoded by 1256219_._3_._peg_._1394.
- L-Glutamate + 5-Formyltetrahydrofolate <-> H+ + Tetrahydrofolate + N-Formyl-L-glutamate in the cytosol. 5-Formyltetrahydrofolate:L-glutamate N-formiminotransferase (EC 2.1.2.5), encoded by 1256219_._3_._peg_._1192.
- NADP + Tetrahydrofolate <-> NADPH + H+ + Dihydrofolate in the cytosol. 5,6,7,8-Tetrahydrofolate:NADP+ oxidoreductase (EC 1.5.1.3), encoded by 1256219_._3_._peg_._831.
- NADP + Dihydrofolate <-> NADPH + H+ + Folate in the cytosol. Dihydrofolate:NADP+ oxidoreductase (EC 1.5.1.3), encoded by 1256219_._3_._peg_._831.
- ATP + 5-Formyltetrahydrofolate -> ADP + Phosphate + 5-10-Methenyltetrahydrofolate in the cytosol. 5-Formyltetrahydrofolate cyclo-ligase (ADP-forming) (EC 6.3.3.2), encoded by 1256219_._3_._peg_._1977.
- NAD + 5-Methyltetrahydrofolate <-> NADH + H+ + 5-10-Methylenetetrahydrofolate in the cytosol. 5-methyltetrahydrofolate:NAD+ oxidoreductase (EC 1.5.1.20), encoded by 1256219_._3_._peg_._2489.

Genes: 1256219_._3_._peg_._2489, 1256219_._3_._peg_._1678, 1256219_._3_._peg_._1192, 1256219_._3_._peg_._1074, 1256219_._3_._peg_._1977, 1256219_._3_._peg_._1394, 1256219_._3_._peg_._831